Fatty acid activation in Homo sapiens
Subsystem of Homo sapiens (matthiaskoenig/cy3sbml), a genome-scale metabolic model of Homo sapiens. It holds 5 reactions and 4 genes.

1. Fatty-acid--CoA ligase (FACOAL204), EC 6.2.1.15
   Arachd c + ATP + CoA -> AMP + Arachdcoa c + Diphosphate  (cytosol)
   Genes: ACSL3 or ACSL1 or ACSL4

2. Linoleic acid:CoA ligase (AMP-forming) (FACOAL1821), EC 6.2.1.3
   ATP + CoA + Lnlc c <-> AMP + Lnlccoa c + Diphosphate  (cytosol)
   Genes: ACSL1

3. Fatty acid  CoA ligase  octadecenoate (FACOAL181)
   ATP + CoA + Octadecenoate (n-C18:1) -> AMP + Octadecenoyl-CoA (n-C18:1CoA) + Diphosphate  (cytosol)
   Genes: ACSL1 or ACSL3

4. Fatty acid  CoA ligase  octadecanoate (FACOAL180), EC 6.2.1.3
   ATP + CoA + Octadecanoate (n-C18:0) -> AMP + Diphosphate + Stearoyl-CoA (n-C18:0CoA)  (cytosol)
   Genes: ACSL3 or ACSL1 or ACSL5

5. Fatty acid  CoA ligase  hexadecanoate (FACOAL160), EC 6.2.1.3
   ATP + CoA + Hexadecanoate (n-C16:0) -> AMP + Palmitoyl-CoA (n-C16:0CoA) + Diphosphate  (cytosol)
   Genes: ACSL3 or ACSL1 or ACSL5

Genes: ACSL3, ACSL1, ACSL4, ACSL5